A KEGG organism pathway
Organism: Kluyvera genomosp. 3 (Prokaryotes > Bacteria > Enterobacteria > Kluyvera)
Derived from the reference map by orthology, which does not show that the pathway is active here.
Only part of this genome's gene assignments is listed here. (part 10 of 10)

[Other genes on the map]
  GY169_09790: fumarylacetoacetate hydrolase family protein [K29029; EC 5.3.2.2]

The pathway described above: Metabolic pathways - Kluyvera genomosp. 3
KEGG pathway kgn01100

[Modules complete in this genome]
  Valine/isoleucine biosynthesis, pyruvate => valine / 2-oxobutanoate => isoleucine (M00019)
  Serine biosynthesis, glycerate-3P => serine (M00020)
  Cysteine biosynthesis, serine => cysteine (M00021)
  Shikimate pathway, phosphoenolpyruvate + erythrose-4P => chorismate (M00022)
  Tryptophan biosynthesis, chorismate => tryptophan (M00023)
  Phenylalanine biosynthesis, chorismate => phenylpyruvate => phenylalanine (M00024)
  Tyrosine biosynthesis, chorismate => HPP => tyrosine (M00025)
  Riboflavin biosynthesis, plants and bacteria, GTP => riboflavin/FMN/FAD (M00125)
  Tetrahydrofolate biosynthesis, GTP => THF (M00126)
  Fumarate reductase, prokaryotes (M00150)
  C10-C20 isoprenoid biosynthesis, bacteria (M00364)
  Histidine biosynthesis, PRPP => histidine (M00026)
  Ornithine biosynthesis, glutamate => ornithine (M00028)
  Thiamine biosynthesis, prokaryotes, AIR (+ DXP/tyrosine) => TMP/TPP (M00127)
  De novo purine biosynthesis, PRPP + glutamine => IMP (M00048)
  Adenine ribonucleotide biosynthesis, IMP => ADP,ATP (M00049)
  Guanine ribonucleotide biosynthesis, IMP => GDP,GTP (M00050)
  De novo pyrimidine biosynthesis, glutamine (+ PRPP) => UMP (M00051)
  Pyrimidine ribonucleotide biosynthesis, UMP => UDP/UTP,CDP/CTP (M00052)
  Deoxyribonucleotide biosynthesis, ADP/GDP/CDP/UDP => dATP/dGTP/dCTP/dUTP (M00053)
  beta-Oxidation, acyl-CoA synthesis (M00086)
  KDO2-lipid A biosynthesis, Raetz pathway, LpxL-LpxM type (M00060)
  Glucuronate degradation, glucuronate => pyruvate + glyceraldehyde-3P (M00061)
  CMP-KDO biosynthesis, ribulose-5P => CMP-KDO (M00063)
  ADP-LDmanHep biosynthesis, sedoheptulose-7P => ADP-LDmanHep (M00064)
  Cytochrome bd ubiquinol oxidase (M00153)
  Cysteine biosynthesis, homocysteine + serine => cysteine (M00338)
  NADH:quinone oxidoreductase, prokaryotes (M00144)
  Succinate dehydrogenase, prokaryotes (M00149)
  Citrate cycle, first carbon oxidation, oxaloacetate => 2-oxoglutarate (M00010)
  Citrate cycle, second carbon oxidation, 2-oxoglutarate => oxaloacetate (M00011)
  Glyoxylate cycle (M00012)
  Glycolysis, core module involving three-carbon compounds (M00002)
  Gluconeogenesis, oxaloacetate => fructose-6P (M00003)
  Pentose phosphate pathway (Pentose phosphate cycle) (M00004)
  PRPP biosynthesis, ribose-5P => PRPP (M00005)
  Pentose phosphate pathway, oxidative phase, glucose-6P => ribulose-5P (M00006)
  Glycolysis (Embden-Meyerhof pathway), glucose => pyruvate (M00001)
  NAD biosynthesis, aspartate => quinolinate => NAD (M00115)
  Menaquinone biosynthesis, chorismate (+ polyprenyl-PP) => menaquinol (M00116)
  Ubiquinone biosynthesis, prokaryotes, chorismate (+ polyprenyl-PP) => ubiquinol (M00117)
  Glutathione biosynthesis, glutamate => glutathione (M00118)
  Pantothenate biosynthesis, valine/L-aspartate => pantothenate (M00119)
  Pentose phosphate pathway, non-oxidative phase, fructose-6P => ribose-5P (M00007)
  Entner-Doudoroff pathway, glucose-6P => glyceraldehyde-3P + pyruvate (M00008)
  Citrate cycle (TCA cycle, Krebs cycle) (M00009)
  Proline biosynthesis, glutamate => proline (M00015)
  Lysine biosynthesis, succinyl-DAP pathway, aspartate => lysine (M00016)
  Methionine biosynthesis, aspartate => homoserine => methionine (M00017)
  Threonine biosynthesis, aspartate => homoserine => threonine (M00018)
  Coenzyme A biosynthesis, pantothenate => CoA (M00120)
  Heme biosynthesis, plants and bacteria, glutamate => heme (M00121)
  Cobalamin biosynthesis, cobyrinate a,c-diamide => cobalamin (M00122)
  Biotin biosynthesis, pimeloyl-ACP/CoA => biotin (M00123)
  Pyridoxal phosphate biosynthesis, erythrose-4P => pyridoxal-P (M00124)
  C5 isoprenoid biosynthesis, non-mevalonate pathway (M00096)
  Assimilatory sulfate reduction, sulfate => H2S (M00176)
  Homoprotocatechuate degradation, homoprotocatechuate => 2-oxohept-3-enedioate (M00533)
  Trans-cinnamate degradation, trans-cinnamate => acetyl-CoA (M00545)
  UDP-Glc biosynthesis, Glc => UDP-Glc (M00549)
  Ascorbate degradation, ascorbate => D-xylulose-5P (M00550)
  Glycine cleavage system (M00621)
  Galactose degradation, Leloir pathway, galactose => alpha-D-glucose-1P (M00632)
  Und-P-alpha-L-Ara4N biosynthesis, UDP-Glc => UDP-L-Ara4FN => Und-P-alpha-L-Ara4N (M00761)
  UDP-Gal biosynthesis, Gal => UDP-Gal (M00554)
  Dissimilatory nitrate reduction, nitrate => ammonia (M00530)
  Catechol ortho-cleavage, catechol => 3-oxoadipate (M00568)
  Isoleucine biosynthesis, threonine => 2-oxobutanoate => isoleucine (M00570)
  Pimeloyl-ACP biosynthesis, BioC-BioH pathway, malonyl-ACP => pimeloyl-ACP (M00572)
  Galacturonate degradation, bacteria, galacturonate => pyruvate + glyceraldehyde-3P (M00631)
  F-type ATPase, prokaryotes and chloroplasts (M00157)
  Phosphate acetyltransferase-acetate kinase pathway, acetyl-CoA => acetate (M00579)
  Leucine biosynthesis, 2-oxoisovalerate => 2-oxoisocaproate (M00432)
  Fatty acid biosynthesis, initiation (M00082)
  Fatty acid biosynthesis, elongation (M00083)
  CAM (Crassulacean acid metabolism), dark (M00168)
  Pyruvate oxidation, pyruvate => acetyl-CoA (M00307)
  beta-Oxidation (M00087)
  Phosphatidylethanolamine (PE) biosynthesis, PA => PS => PE (M00093)
  Salicylate degradation, salicylate => gentisate (M00638)
  Arginine biosynthesis, ornithine => arginine (M00844)
  Siroheme biosynthesis, glutamyl-tRNA => siroheme (M00846)
  Glycogen degradation, glycogen => glucose-6P (M00855)
  Glycogen biosynthesis, glucose-1P => glycogen/starch (M00854)
  Arginine succinyltransferase pathway, arginine => glutamate (M00879)
  Lipoic acid biosynthesis, plants and bacteria, octanoyl-ACP => dihydrolipoyl-E2/H (M00881)
  Molybdenum cofactor biosynthesis, GTP => molybdenum cofactor (M00880)
  Phenylacetate degradation, phenylaxetate => acetyl-CoA/succinyl-CoA (M00878)
  Pyrimidine deoxyribonucleotide biosynthesis, UDP => dTTP (M00938)
  Proline degradation, proline => glutamate (M00970)
  UDP-GlcNAc biosynthesis, prokaryotes, Fru-6P => UDP-GlcNAc (M00909)
  Thiamine salvage pathway, HMP/HET => TMP (M00899)
  UDP-MurNAc biosynthesis, Fru-6P => UDP-MurNAc (M00995)
  GDP-L-Fuc biosynthesis, GDP-Man => GDP-L-Fuc (M01016)
  PreQ1 biosynthesis, GTP => 7-Aminomethyl-7-deazaguanine (M00988)
  UDP-ManNAcA biosynthesis, UDP-GlcNAc => UDP-ManNAcA (M01014)
  UDP-Galf biosynthesis, UDP-Glc => UDP-Galf (M01004)
  dTDP-D-Fuc4NAc biosynthesis, Glc-1P => dTDP-D-Fuc4NAc (M01025)
  GDP-Man biosynthesis, Fru-6P => GDP-Man (M01000)
